One subsystem of AGORA2 Streptococcus agalactiae BSU174, a genome-scale metabolic model of Streptococcus agalactiae BSU174, version 2.01: 4 reactions and 4 genes.

- glyoxylate + H2O + NAD+ -> 2 H+ + NADH + oxalate(2-) in the cytosol. Glyoxylate Oxidase, encoded by WP_000323650.1.
- glyoxylate + H+ + NADH -> glycolate + NAD+ in the cytosol. Glycolate dehydrogenase (NAD) (EC 1.1.1.26), encoded by (SAG0107_RS113695 and SAG0107_RS113695) or SAG0107_RS113695.
- glyoxylate + H+ + NADPH -> glycolate + NADP+ in the cytosol. Glycolate Dehydrogenase (NADP) (EC 1.1.1.79), encoded by SAG0107_RS113695 and SAG0107_RS113695.
- 3-hydroxypyruvate <-> 2-Hydroxy-3-oxopropanoate in the cytosol. hydroxypyruvate isomerase (EC 5.3.1.22), encoded by lacA or WP_000686152.1.

Subsystem: Glyoxylate and dicarboxylate metabolism